Metabolic pathways - Mucilaginibacter jinjuensis (part 1 of 7)
KEGG pathway mjj01100
Organism: Mucilaginibacter jinjuensis (Prokaryotes > Bacteria > Bacteroidota > Mucilaginibacter)
The steps and any description are KEGG's general ones. This genome's genes are matched to them by orthology.
Class: Pathway map

Fatty acid biosynthesis, elongation (module M00083, complete in this genome)
1) Acetyl-[acyl-carrier protein] + Malonyl-[acyl-carrier protein] <=> Acetoacetyl-[acp]. Acetyl-[acyl-carrier protein] + Malonyl-[acyl-carrier protein] <=> Acetoacetyl-[acp] + CO2 + Acyl-carrier protein (R04355, EC 2.3.1.179, 2.3.1.41). Catalysed by 3-oxoacyl-[acyl-carrier-protein] synthase I: PQO05_26040, PQO05_26050; 3-oxoacyl-[acyl-carrier-protein] synthase II: fabF (PQO05_01970), fabF (PQO05_12585).
2) Acetoacetyl-[acp] <=> (3R)-3-Hydroxybutanoyl-[acyl-carrier protein]. (3R)-3-Hydroxybutanoyl-[acyl-carrier protein] + NADP+ <=> Acetoacetyl-[acp] + NADPH + H+ (R04533, EC 1.1.1.100). Catalysed by 3-oxoacyl-[acyl-carrier protein] reductase: PQO05_00715, fabG (PQO05_03975), PQO05_05355, PQO05_05360, PQO05_10340, PQO05_19860, PQO05_24670, PQO05_25495, fabG (PQO05_26030).
3) (3R)-3-Hydroxybutanoyl-[acyl-carrier protein] <=> But-2-enoyl-[acyl-carrier protein]. (3R)-3-Hydroxybutanoyl-[acyl-carrier protein] <=> But-2-enoyl-[acyl-carrier protein] + H2O (R04428, EC 4.2.1.59). Catalysed by 3-hydroxyacyl-[acyl-carrier-protein] dehydratase: PQO05_25950; UDP-3-O-[3-hydroxymyristoyl] N-acetylglucosamine deacetylase / 3-hydroxyacyl-[acyl-carrier-protein] dehydratase: PQO05_00335.
4) But-2-enoyl-[acyl-carrier protein] <=> Butyryl-[acp]. Butyryl-[acp] + NAD+ <=> But-2-enoyl-[acyl-carrier protein] + NADH + H+ (R04429, EC 1.3.1.9). Catalysed by enoyl-[acyl-carrier protein] reductase I: PQO05_23050; enoyl-[acyl-carrier protein] reductase / trans-2-enoyl-CoA reductase (NAD+): PQO05_00565. Alternatively: Butyryl-[acp] + NADP+ <=> But-2-enoyl-[acyl-carrier protein] + NADPH + H+ (R04430, EC 1.3.1.10). Catalysed by enoyl-[acyl-carrier protein] reductase I: PQO05_23050.
5) Butyryl-[acp] + Malonyl-[acyl-carrier protein] <=> 3-Oxohexanoyl-[acp]. Butyryl-[acp] + Malonyl-[acyl-carrier protein] <=> 3-Oxohexanoyl-[acp] + CO2 + Acyl-carrier protein (R04952, EC 2.3.1.179, 2.3.1.41). Catalysed by 3-oxoacyl-[acyl-carrier-protein] synthase I: PQO05_26040, PQO05_26050; 3-oxoacyl-[acyl-carrier-protein] synthase II: fabF.
6) 3-Oxohexanoyl-[acp] <=> (3R)-3-Hydroxyhexanoyl-[acyl-carrier protein]. (3R)-3-Hydroxyhexanoyl-[acyl-carrier protein] + NADP+ <=> 3-Oxohexanoyl-[acp] + NADPH + H+ (R04953, EC 1.1.1.100). Catalysed by 3-oxoacyl-[acyl-carrier protein] reductase: PQO05_00715, fabG, PQO05_05355, PQO05_05360, PQO05_10340, PQO05_19860, PQO05_24670, PQO05_25495.
7) (3R)-3-Hydroxyhexanoyl-[acyl-carrier protein] <=> trans-Hex-2-enoyl-[acp]. (3R)-3-Hydroxyhexanoyl-[acyl-carrier protein] <=> trans-Hex-2-enoyl-[acp] + H2O (R04954, EC 4.2.1.59). Catalysed by 3-hydroxyacyl-[acyl-carrier-protein] dehydratase: PQO05_25950; UDP-3-O-[3-hydroxymyristoyl] N-acetylglucosamine deacetylase / 3-hydroxyacyl-[acyl-carrier-protein] dehydratase: PQO05_00335.
8) trans-Hex-2-enoyl-[acp] <=> Hexanoyl-[acp]. Hexanoyl-[acp] + NAD+ <=> trans-Hex-2-enoyl-[acp] + NADH + H+ (R04955, EC 1.3.1.9). Catalysed by enoyl-[acyl-carrier protein] reductase I: PQO05_23050; enoyl-[acyl-carrier protein] reductase / trans-2-enoyl-CoA reductase (NAD+): PQO05_00565. Alternatively: Hexanoyl-[acp] + NADP+ <=> trans-Hex-2-enoyl-[acp] + NADPH + H+ (R04956, EC 1.3.1.10). Catalysed by enoyl-[acyl-carrier protein] reductase I: PQO05_23050.
9) Hexanoyl-[acp] + Malonyl-[acyl-carrier protein] <=> 3-Oxooctanoyl-[acp]. Hexanoyl-[acp] + Malonyl-[acyl-carrier protein] <=> 3-Oxooctanoyl-[acp] + CO2 + Acyl-carrier protein (R04957, EC 2.3.1.179, 2.3.1.41). Catalysed by 3-oxoacyl-[acyl-carrier-protein] synthase I: PQO05_26040, PQO05_26050; 3-oxoacyl-[acyl-carrier-protein] synthase II: fabF.
10) 3-Oxooctanoyl-[acp] <=> (3R)-3-Hydroxyoctanoyl-[acyl-carrier protein]. (3R)-3-Hydroxyoctanoyl-[acyl-carrier protein] + NADP+ <=> 3-Oxooctanoyl-[acp] + NADPH + H+ (R04536, EC 1.1.1.100). Catalysed by 3-oxoacyl-[acyl-carrier protein] reductase: PQO05_00715, fabG, PQO05_05355, PQO05_05360, PQO05_10340, PQO05_19860, PQO05_24670, PQO05_25495.
11) (3R)-3-Hydroxyoctanoyl-[acyl-carrier protein] <=> trans-Oct-2-enoyl-[acp]. (3R)-3-Hydroxyoctanoyl-[acyl-carrier protein] <=> trans-Oct-2-enoyl-[acp] + H2O (R04537, EC 4.2.1.59). Catalysed by 3-hydroxyacyl-[acyl-carrier-protein] dehydratase: PQO05_25950; UDP-3-O-[3-hydroxymyristoyl] N-acetylglucosamine deacetylase / 3-hydroxyacyl-[acyl-carrier-protein] dehydratase: PQO05_00335.
12) trans-Oct-2-enoyl-[acp] <=> Octanoyl-[acp]. Octanoyl-[acp] + NAD+ <=> trans-Oct-2-enoyl-[acp] + NADH + H+ (R04958, EC 1.3.1.9). Catalysed by enoyl-[acyl-carrier protein] reductase I: PQO05_23050; enoyl-[acyl-carrier protein] reductase / trans-2-enoyl-CoA reductase (NAD+): PQO05_00565. Alternatively: Octanoyl-[acp] + NADP+ <=> trans-Oct-2-enoyl-[acp] + NADPH + H+ (R04959, EC 1.3.1.10). Catalysed by enoyl-[acyl-carrier protein] reductase I: PQO05_23050.
13) Octanoyl-[acp] + Malonyl-[acyl-carrier protein] <=> 3-Oxodecanoyl-[acp]. Octanoyl-[acp] + Malonyl-[acyl-carrier protein] <=> 3-Oxodecanoyl-[acp] + CO2 + Acyl-carrier protein (R04960, EC 2.3.1.179, 2.3.1.41). Catalysed by 3-oxoacyl-[acyl-carrier-protein] synthase I: PQO05_26040, PQO05_26050; 3-oxoacyl-[acyl-carrier-protein] synthase II: fabF.
14) 3-Oxodecanoyl-[acp] <=> (3R)-3-Hydroxydecanoyl-[acyl-carrier protein]. (3R)-3-Hydroxydecanoyl-[acyl-carrier protein] + NADP+ <=> 3-Oxodecanoyl-[acp] + NADPH (R04534, EC 1.1.1.100). Catalysed by 3-oxoacyl-[acyl-carrier protein] reductase: PQO05_00715, fabG, PQO05_05355, PQO05_05360, PQO05_10340, PQO05_19860, PQO05_24670, PQO05_25495.
15) (3R)-3-Hydroxydecanoyl-[acyl-carrier protein] <=> trans-Dec-2-enoyl-[acp]. (3R)-3-Hydroxydecanoyl-[acyl-carrier protein] <=> trans-Dec-2-enoyl-[acp] + H2O (R04535, EC 4.2.1.59). Catalysed by 3-hydroxyacyl-[acyl-carrier-protein] dehydratase: PQO05_25950; UDP-3-O-[3-hydroxymyristoyl] N-acetylglucosamine deacetylase / 3-hydroxyacyl-[acyl-carrier-protein] dehydratase: PQO05_00335.
16) trans-Dec-2-enoyl-[acp] <=> Decanoyl-[acp]. Decanoyl-[acp] + NAD+ <=> trans-Dec-2-enoyl-[acp] + NADH + H+ (R04961, EC 1.3.1.9). Catalysed by enoyl-[acyl-carrier protein] reductase I: PQO05_23050; enoyl-[acyl-carrier protein] reductase / trans-2-enoyl-CoA reductase (NAD+): PQO05_00565. Alternatively: Decanoyl-[acp] + NADP+ <=> trans-Dec-2-enoyl-[acp] + NADPH + H+ (R04962, EC 1.3.1.10). Catalysed by enoyl-[acyl-carrier protein] reductase I: PQO05_23050.
17) Decanoyl-[acp] + Malonyl-[acyl-carrier protein] <=> 3-Oxododecanoyl-[acp]. Decanoyl-[acp] + Malonyl-[acyl-carrier protein] <=> 3-Oxododecanoyl-[acp] + CO2 + Acyl-carrier protein (R04963, EC 2.3.1.179, 2.3.1.41). Catalysed by 3-oxoacyl-[acyl-carrier-protein] synthase I: PQO05_26040, PQO05_26050; 3-oxoacyl-[acyl-carrier-protein] synthase II: fabF.
18) 3-Oxododecanoyl-[acp] <=> (3R)-3-Hydroxydodecanoyl-[acyl-carrier protein]. (3R)-3-Hydroxydodecanoyl-[acyl-carrier protein] + NADP+ <=> 3-Oxododecanoyl-[acp] + NADPH + H+ (R04964, EC 1.1.1.100). Catalysed by 3-oxoacyl-[acyl-carrier protein] reductase: PQO05_00715, fabG, PQO05_05355, PQO05_05360, PQO05_10340, PQO05_19860, PQO05_24670, PQO05_25495.
19) (3R)-3-Hydroxydodecanoyl-[acyl-carrier protein] <=> trans-Dodec-2-enoyl-[acp]. (3R)-3-Hydroxydodecanoyl-[acyl-carrier protein] <=> trans-Dodec-2-enoyl-[acp] + H2O (R04965, EC 4.2.1.59). Catalysed by 3-hydroxyacyl-[acyl-carrier-protein] dehydratase: PQO05_25950; UDP-3-O-[3-hydroxymyristoyl] N-acetylglucosamine deacetylase / 3-hydroxyacyl-[acyl-carrier-protein] dehydratase: PQO05_00335.
20) trans-Dodec-2-enoyl-[acp] <=> Dodecanoyl-[acyl-carrier protein]. Dodecanoyl-[acyl-carrier protein] + NAD+ <=> trans-Dodec-2-enoyl-[acp] + NADH + H+ (R04724, EC 1.3.1.9). Catalysed by enoyl-[acyl-carrier protein] reductase I: PQO05_23050; enoyl-[acyl-carrier protein] reductase / trans-2-enoyl-CoA reductase (NAD+): PQO05_00565. Alternatively: Dodecanoyl-[acyl-carrier protein] + NADP+ <=> trans-Dodec-2-enoyl-[acp] + NADPH + H+ (R04725, EC 1.3.1.10). Catalysed by enoyl-[acyl-carrier protein] reductase I: PQO05_23050.
21) Dodecanoyl-[acyl-carrier protein] + Malonyl-[acyl-carrier protein] <=> 3-Oxotetradecanoyl-[acp]. Dodecanoyl-[acyl-carrier protein] + Malonyl-[acyl-carrier protein] <=> 3-Oxotetradecanoyl-[acp] + CO2 + Acyl-carrier protein (R04726, EC 2.3.1.179, 2.3.1.41). Catalysed by 3-oxoacyl-[acyl-carrier-protein] synthase I: PQO05_26040, PQO05_26050; 3-oxoacyl-[acyl-carrier-protein] synthase II: fabF.
22) 3-Oxotetradecanoyl-[acp] <=> (3R)-3-Hydroxytetradecanoyl-[acyl-carrier protein]. (3R)-3-Hydroxytetradecanoyl-[acyl-carrier protein] + NADP+ <=> 3-Oxotetradecanoyl-[acp] + NADPH + H+ (R04566, EC 1.1.1.100). Catalysed by 3-oxoacyl-[acyl-carrier protein] reductase: PQO05_00715, fabG, PQO05_05355, PQO05_05360, PQO05_10340, PQO05_19860, PQO05_24670, PQO05_25495.
23) (3R)-3-Hydroxytetradecanoyl-[acyl-carrier protein] <=> trans-Tetradec-2-enoyl-[acp]. (3R)-3-Hydroxytetradecanoyl-[acyl-carrier protein] <=> trans-Tetradec-2-enoyl-[acp] + H2O (R04568, EC 4.2.1.59). Catalysed by 3-hydroxyacyl-[acyl-carrier-protein] dehydratase: PQO05_25950; UDP-3-O-[3-hydroxymyristoyl] N-acetylglucosamine deacetylase / 3-hydroxyacyl-[acyl-carrier-protein] dehydratase: PQO05_00335.
24) trans-Tetradec-2-enoyl-[acp] <=> Tetradecanoyl-[acp]. Tetradecanoyl-[acp] + NAD+ <=> trans-Tetradec-2-enoyl-[acp] + NADH + H+ (R04966, EC 1.3.1.9). Catalysed by enoyl-[acyl-carrier protein] reductase I: PQO05_23050; enoyl-[acyl-carrier protein] reductase / trans-2-enoyl-CoA reductase (NAD+): PQO05_00565. Alternatively: Tetradecanoyl-[acp] + NADP+ <=> trans-Tetradec-2-enoyl-[acp] + NADPH + H+ (R04967, EC 1.3.1.10). Catalysed by enoyl-[acyl-carrier protein] reductase I: PQO05_23050.
25) Tetradecanoyl-[acp] + Malonyl-[acyl-carrier protein] <=> 3-Oxohexadecanoyl-[acp]. Tetradecanoyl-[acp] + Malonyl-[acyl-carrier protein] <=> 3-Oxohexadecanoyl-[acp] + CO2 + Acyl-carrier protein (R04968, EC 2.3.1.179, 2.3.1.41). Catalysed by 3-oxoacyl-[acyl-carrier-protein] synthase I: PQO05_26040, PQO05_26050; 3-oxoacyl-[acyl-carrier-protein] synthase II: fabF.
26) 3-Oxohexadecanoyl-[acp] <=> (3R)-3-Hydroxypalmitoyl-[acyl-carrier protein]. (3R)-3-Hydroxypalmitoyl-[acyl-carrier protein] + NADP+ <=> 3-Oxohexadecanoyl-[acp] + NADPH + H+ (R04543, EC 1.1.1.100). Catalysed by 3-oxoacyl-[acyl-carrier protein] reductase: PQO05_00715, fabG, PQO05_05355, PQO05_05360, PQO05_10340, PQO05_19860, PQO05_24670, PQO05_25495.
27) (3R)-3-Hydroxypalmitoyl-[acyl-carrier protein] <=> trans-Hexadec-2-enoyl-[acp]. (3R)-3-Hydroxypalmitoyl-[acyl-carrier protein] <=> trans-Hexadec-2-enoyl-[acp] + H2O (R04544, EC 4.2.1.59). Catalysed by 3-hydroxyacyl-[acyl-carrier-protein] dehydratase: PQO05_25950; UDP-3-O-[3-hydroxymyristoyl] N-acetylglucosamine deacetylase / 3-hydroxyacyl-[acyl-carrier-protein] dehydratase: PQO05_00335.
28) trans-Hexadec-2-enoyl-[acp] <=> Hexadecanoyl-[acp]. Hexadecanoyl-[acp] + NAD+ <=> trans-Hexadec-2-enoyl-[acp] + NADH + H+ (R04969, EC 1.3.1.9). Catalysed by enoyl-[acyl-carrier protein] reductase I: PQO05_23050; enoyl-[acyl-carrier protein] reductase / trans-2-enoyl-CoA reductase (NAD+): PQO05_00565. Alternatively: Hexadecanoyl-[acp] + NADP+ <=> trans-Hexadec-2-enoyl-[acp] + NADPH + H+ (R04970, EC 1.3.1.10). Catalysed by enoyl-[acyl-carrier protein] reductase I: PQO05_23050.

Pentose phosphate pathway (Pentose phosphate cycle) (module M00004, complete in this genome)
1) beta-D-Glucose 6-phosphate <=> D-Glucono-1,5-lactone 6-phosphate. beta-D-Glucose 6-phosphate + NADP+ <=> D-Glucono-1,5-lactone 6-phosphate + NADPH + H+ (R02736, EC 1.1.1.363, 1.1.1.49). Catalysed by glucose-6-phosphate 1-dehydrogenase: zwf (PQO05_12725). Alternatively: beta-D-Glucose 6-phosphate + NAD+ <=> D-Glucono-1,5-lactone 6-phosphate + NADH + H+ (R10907, EC 1.1.1.363). Catalysed by glucose-6-phosphate 1-dehydrogenase: zwf.
2) D-Glucono-1,5-lactone 6-phosphate <=> 6-Phospho-D-gluconate. D-Glucono-1,5-lactone 6-phosphate + H2O <=> 6-Phospho-D-gluconate (R02035, EC 3.1.1.31). Catalysed by 6-phosphogluconolactonase: pgl (PQO05_12730); 6-phosphogluconolactonase: PQO05_24050.
3) 6-Phospho-D-gluconate <=> D-Ribulose 5-phosphate. 6-Phospho-D-gluconate + NADP+ <=> D-Ribulose 5-phosphate + CO2 + NADPH + H+ (R01528, EC 1.1.1.44). Catalysed by 6-phosphogluconate dehydrogenase: gndA (PQO05_12720). Alternatively: 6-Phospho-D-gluconate + NAD+ <=> D-Ribulose 5-phosphate + CO2 + NADH + H+ (R10221, EC 1.1.1.343). Catalysed by 6-phosphogluconate dehydrogenase: gndA.
4) D-Ribulose 5-phosphate <=> D-Xylulose 5-phosphate (R01529, EC 5.1.3.1). Catalysed by ribulose-phosphate 3-epimerase: rpe (PQO05_16350).
5) From the product of step 3: D-Ribulose 5-phosphate <=> D-Ribose 5-phosphate. D-Ribose 5-phosphate <=> D-Ribulose 5-phosphate (R01056, EC 5.3.1.6). Catalysed by ribose 5-phosphate isomerase A: rpiA (PQO05_08045); ribose 5-phosphate isomerase B: PQO05_12705, rpiB (PQO05_25735).
6) D-Ribose 5-phosphate + D-Xylulose 5-phosphate <=> Sedoheptulose 7-phosphate + D-Glyceraldehyde 3-phosphate. Sedoheptulose 7-phosphate + D-Glyceraldehyde 3-phosphate <=> D-Ribose 5-phosphate + D-Xylulose 5-phosphate (R01641, EC 2.2.1.1). Catalysed by transketolase: PQO05_08240, PQO05_08245, tkt (PQO05_12700), PQO05_18000, PQO05_18005.
7) Sedoheptulose 7-phosphate + D-Glyceraldehyde 3-phosphate <=> D-Erythrose 4-phosphate + D-Fructose 6-phosphate (R08575, EC 2.2.1.2). Catalysed by transaldolase: tal (PQO05_12710), fsa (PQO05_13840).
8) D-Erythrose 4-phosphate + D-Xylulose 5-phosphate <=> D-Fructose 6-phosphate + D-Glyceraldehyde 3-phosphate. D-Fructose 6-phosphate + D-Glyceraldehyde 3-phosphate <=> D-Erythrose 4-phosphate + D-Xylulose 5-phosphate (R01067, EC 2.2.1.1). Catalysed by transketolase: PQO05_08240, PQO05_08245, tkt, PQO05_18000, PQO05_18005.
9) D-Fructose 6-phosphate <=> alpha-D-Glucose 6-phosphate. alpha-D-Glucose 6-phosphate <=> D-Fructose 6-phosphate (R13199, EC 5.3.1.9). Catalysed by glucose-6-phosphate isomerase: pgi (PQO05_02970).
10) alpha-D-Glucose 6-phosphate <=> beta-D-Glucose 6-phosphate (R02739, EC 5.3.1.9). Catalysed by glucose-6-phosphate isomerase: pgi.

Valine/isoleucine biosynthesis, pyruvate => valine / 2-oxobutanoate => isoleucine (module M00019, complete in this genome)
1) Pyruvate <=> (S)-2-Acetolactate. (S)-2-Acetolactate + CO2 <=> 2 Pyruvate (R00226, EC 2.2.1.6). Catalysed by acetolactate synthase I/II/III large subunit: ilvB (PQO05_21545); acetolactate synthase I/III small subunit: ilvN (PQO05_21550).
2) (S)-2-Acetolactate <=> 3-Hydroxy-3-methyl-2-oxobutanoic acid (R05071, EC 1.1.1.86). Catalysed by ketol-acid reductoisomerase: ilvC (PQO05_21555).
3) 3-Hydroxy-3-methyl-2-oxobutanoic acid => (R)-2,3-Dihydroxy-3-methylbutanoate. (R)-2,3-Dihydroxy-3-methylbutanoate + NADP+ <=> 3-Hydroxy-3-methyl-2-oxobutanoic acid + NADPH + H+ (R04440, EC 1.1.1.86). Catalysed by ketol-acid reductoisomerase: ilvC.
- Alternative to steps 2-3: (S)-2-Acetolactate => (R)-2,3-Dihydroxy-3-methylbutanoate. (R)-2,3-Dihydroxy-3-methylbutanoate + NADP+ <=> (S)-2-Acetolactate + NADPH + H+ (R04439, EC 1.1.1.86). Catalysed by ketol-acid reductoisomerase: ilvC.
4) (R)-2,3-Dihydroxy-3-methylbutanoate <=> 3-Methyl-2-oxobutanoic acid. (R)-2,3-Dihydroxy-3-methylbutanoate <=> 3-Methyl-2-oxobutanoic acid + H2O (R04441, EC 4.2.1.9). Catalysed by dihydroxy-acid dehydratase: ilvD (PQO05_21540).
5) 3-Methyl-2-oxobutanoic acid <=> L-Valine. L-Valine + 2-Oxoglutarate <=> 3-Methyl-2-oxobutanoic acid + L-Glutamate (R01214, EC 2.6.1.42). Catalysed by branched-chain amino acid aminotransferase: PQO05_02825.
6) New starting compound: 2-Oxobutanoate <=> (S)-2-Aceto-2-hydroxybutanoate. Pyruvate + 2-Oxobutanoate <=> (S)-2-Aceto-2-hydroxybutanoate + CO2 (R08648, EC 2.2.1.6). Catalysed by acetolactate synthase I/II/III large subunit: ilvB; acetolactate synthase I/III small subunit: ilvN.
7) (S)-2-Aceto-2-hydroxybutanoate <=> (R)-3-Hydroxy-3-methyl-2-oxopentanoate (R05069, EC 1.1.1.86). Catalysed by ketol-acid reductoisomerase: ilvC.
8) (R)-3-Hydroxy-3-methyl-2-oxopentanoate => (R)-2,3-Dihydroxy-3-methylpentanoate. (R)-2,3-Dihydroxy-3-methylpentanoate + NADP+ <=> (R)-3-Hydroxy-3-methyl-2-oxopentanoate + NADPH + H+ (R05068, EC 1.1.1.86). Catalysed by ketol-acid reductoisomerase: ilvC.
9) (R)-2,3-Dihydroxy-3-methylpentanoate <=> (S)-3-Methyl-2-oxopentanoic acid. (R)-2,3-Dihydroxy-3-methylpentanoate <=> (S)-3-Methyl-2-oxopentanoic acid + H2O (R05070, EC 4.2.1.9). Catalysed by dihydroxy-acid dehydratase: ilvD.
10) (S)-3-Methyl-2-oxopentanoic acid <=> L-Isoleucine. L-Isoleucine + 2-Oxoglutarate <=> (S)-3-Methyl-2-oxopentanoic acid + L-Glutamate (R02199, EC 2.6.1.42). Catalysed by branched-chain amino acid aminotransferase: PQO05_02825.

De novo purine biosynthesis, PRPP + glutamine => IMP (module M00048, complete in this genome)
1) 5-Phospho-alpha-D-ribose 1-diphosphate + L-Glutamine <=> 5-Phosphoribosylamine. 5-Phosphoribosylamine + Diphosphate + L-Glutamate <=> L-Glutamine + 5-Phospho-alpha-D-ribose 1-diphosphate + H2O (R01072, EC 2.4.2.14). Catalysed by amidophosphoribosyltransferase: PQO05_08445.
2) 5-Phosphoribosylamine <=> 5'-Phosphoribosylglycinamide. ATP + 5-Phosphoribosylamine + Glycine <=> ADP + Orthophosphate + 5'-Phosphoribosylglycinamide (R04144, EC 6.3.4.13). Catalysed by phosphoribosylamine---glycine ligase: purD (PQO05_02890).
3) 5'-Phosphoribosylglycinamide <=> 5'-Phosphoribosyl-N-formylglycinamide. 10-Formyltetrahydrofolate + 5'-Phosphoribosylglycinamide <=> Tetrahydrofolate + 5'-Phosphoribosyl-N-formylglycinamide (R04325, EC 2.1.2.2). Catalysed by phosphoribosylglycinamide formyltransferase 1: purN (PQO05_04200).
4) 5'-Phosphoribosyl-N-formylglycinamide <=> 2-(Formamido)-N1-(5'-phosphoribosyl)acetamidine. ATP + 5'-Phosphoribosyl-N-formylglycinamide + L-Glutamine + H2O <=> ADP + Orthophosphate + 2-(Formamido)-N1-(5'-phosphoribosyl)acetamidine + L-Glutamate (R04463, EC 6.3.5.3). Catalysed by phosphoribosylformylglycinamidine synthase subunit PurS: purS (PQO05_09445); phosphoribosylformylglycinamidine synthase subunit PurQ / glutaminase: purQ (PQO05_02570); phosphoribosylformylglycinamidine synthase subunit PurL: purL (PQO05_17315).
5) 2-(Formamido)-N1-(5'-phosphoribosyl)acetamidine <=> Aminoimidazole ribotide. ATP + 2-(Formamido)-N1-(5'-phosphoribosyl)acetamidine <=> ADP + Orthophosphate + Aminoimidazole ribotide (R04208, EC 6.3.3.1). Catalysed by phosphoribosylformylglycinamidine cyclo-ligase: PQO05_17335.
6) Aminoimidazole ribotide <=> 5-Carboxyamino-1-(5-phospho-D-ribosyl)imidazole. ATP + Aminoimidazole ribotide + HCO3- <=> ADP + Orthophosphate + 5-Carboxyamino-1-(5-phospho-D-ribosyl)imidazole (R07404, EC 6.3.4.18). Catalysed by 5-(carboxyamino)imidazole ribonucleotide synthase: PQO05_18890.
7) 5-Carboxyamino-1-(5-phospho-D-ribosyl)imidazole <=> 1-(5-Phospho-D-ribosyl)-5-amino-4-imidazolecarboxylate (R07405, EC 5.4.99.18). Catalysed by 5-(carboxyamino)imidazole ribonucleotide mutase: purE (PQO05_18900).
8) 1-(5-Phospho-D-ribosyl)-5-amino-4-imidazolecarboxylate <=> 1-(5'-Phosphoribosyl)-5-amino-4-(N-succinocarboxamide)-imidazole. ATP + 1-(5-Phospho-D-ribosyl)-5-amino-4-imidazolecarboxylate + L-Aspartate <=> ADP + Orthophosphate + 1-(5'-Phosphoribosyl)-5-amino-4-(N-succinocarboxamide)-imidazole (R04591, EC 6.3.2.6). Catalysed by phosphoribosylaminoimidazole-succinocarboxamide synthase: PQO05_14545.
9) 1-(5'-Phosphoribosyl)-5-amino-4-(N-succinocarboxamide)-imidazole <=> 1-(5'-Phosphoribosyl)-5-amino-4-imidazolecarboxamide. 1-(5'-Phosphoribosyl)-5-amino-4-(N-succinocarboxamide)-imidazole <=> Fumarate + 1-(5'-Phosphoribosyl)-5-amino-4-imidazolecarboxamide (R04559, EC 4.3.2.2). Catalysed by adenylosuccinate lyase: purB (PQO05_16230).
10) 1-(5'-Phosphoribosyl)-5-amino-4-imidazolecarboxamide <=> 1-(5'-Phosphoribosyl)-5-formamido-4-imidazolecarboxamide. 10-Formyltetrahydrofolate + 1-(5'-Phosphoribosyl)-5-amino-4-imidazolecarboxamide <=> Tetrahydrofolate + 1-(5'-Phosphoribosyl)-5-formamido-4-imidazolecarboxamide (R04560, EC 2.1.2.3). Catalysed by phosphoribosylaminoimidazolecarboxamide formyltransferase / IMP cyclohydrolase: purH (PQO05_04220).
11) 1-(5'-Phosphoribosyl)-5-formamido-4-imidazolecarboxamide <=> IMP. IMP + H2O <=> 1-(5'-Phosphoribosyl)-5-formamido-4-imidazolecarboxamide (R01127, EC 3.5.4.10). Catalysed by phosphoribosylaminoimidazolecarboxamide formyltransferase / IMP cyclohydrolase: purH.

Histidine biosynthesis, PRPP => histidine (module M00026, complete in this genome)
1) 5-Phospho-alpha-D-ribose 1-diphosphate <=> 1-(5-Phospho-D-ribosyl)-ATP. 1-(5-Phospho-D-ribosyl)-ATP + Diphosphate <=> ATP + 5-Phospho-alpha-D-ribose 1-diphosphate (R01071, EC 2.4.2.17). Catalysed by ATP phosphoribosyltransferase: hisG (PQO05_11955).
2) 1-(5-Phospho-D-ribosyl)-ATP <=> Phosphoribosyl-AMP. 1-(5-Phospho-D-ribosyl)-ATP + H2O <=> Phosphoribosyl-AMP + Diphosphate (R04035, EC 3.6.1.31). Catalysed by phosphoribosyl-AMP cyclohydrolase / phosphoribosyl-ATP pyrophosphohydrolase: hisIE (PQO05_11920).
3) Phosphoribosyl-AMP <=> 5-(5-Phospho-D-ribosylaminoformimino)-1-(5-phosphoribosyl)-imidazole-4-carboxamide. Phosphoribosyl-AMP + H2O <=> 5-(5-Phospho-D-ribosylaminoformimino)-1-(5-phosphoribosyl)-imidazole-4-carboxamide (R04037, EC 3.5.4.19). Catalysed by phosphoribosyl-AMP cyclohydrolase / phosphoribosyl-ATP pyrophosphohydrolase: hisIE.
4) 5-(5-Phospho-D-ribosylaminoformimino)-1-(5-phosphoribosyl)-imidazole-4-carboxamide <=> N-(5'-Phospho-D-1'-ribulosylformimino)-5-amino-1-(5''-phospho-D-ribosyl)-4-imidazolecarboxamide (R04640, EC 5.3.1.16). Catalysed by phosphoribosylformimino-5-aminoimidazole carboxamide ribotide isomerase: PQO05_11930.
5) N-(5'-Phospho-D-1'-ribulosylformimino)-5-amino-1-(5''-phospho-D-ribosyl)-4-imidazolecarboxamide <=> D-erythro-1-(Imidazol-4-yl)glycerol 3-phosphate. N-(5'-Phospho-D-1'-ribulosylformimino)-5-amino-1-(5''-phospho-D-ribosyl)-4-imidazolecarboxamide + L-Glutamine <=> D-erythro-1-(Imidazol-4-yl)glycerol 3-phosphate + 1-(5'-Phosphoribosyl)-5-amino-4-imidazolecarboxamide + L-Glutamate (R04558, EC 4.3.2.10). Catalysed by imidazole glycerol-phosphate synthase subunit HisF: hisF (PQO05_11925); imidazole glycerol-phosphate synthase subunit HisH: hisH (PQO05_11935).
6) D-erythro-1-(Imidazol-4-yl)glycerol 3-phosphate <=> 3-(Imidazol-4-yl)-2-oxopropyl phosphate. D-erythro-1-(Imidazol-4-yl)glycerol 3-phosphate <=> 3-(Imidazol-4-yl)-2-oxopropyl phosphate + H2O (R03457, EC 4.2.1.19). Catalysed by imidazoleglycerol-phosphate dehydratase / histidinol-phosphatase: hisB (PQO05_11940).
7) 3-(Imidazol-4-yl)-2-oxopropyl phosphate <=> L-Histidinol phosphate. L-Histidinol phosphate + 2-Oxoglutarate <=> 3-(Imidazol-4-yl)-2-oxopropyl phosphate + L-Glutamate (R03243, EC 2.6.1.9). Catalysed by histidinol-phosphate aminotransferase: hisC (PQO05_11945).
8) L-Histidinol phosphate <=> L-Histidinol. L-Histidinol phosphate + H2O <=> L-Histidinol + Orthophosphate (R03013, EC 3.1.3.15). Catalysed by imidazoleglycerol-phosphate dehydratase / histidinol-phosphatase: hisB.
9) L-Histidinol <=> L-Histidinal. L-Histidinol + NAD+ <=> L-Histidinal + NADH + H+ (R03012, EC 1.1.1.23). Catalysed by histidinol dehydrogenase: hisD (PQO05_11950).
10) L-Histidinal <=> L-Histidine. L-Histidinal + H2O + NAD+ <=> L-Histidine + NADH + H+ (R01163, EC 1.1.1.23). Catalysed by histidinol dehydrogenase: hisD.

Glycolysis (Embden-Meyerhof pathway), glucose => pyruvate (module M00001, complete in this genome)
1) alpha-D-Glucose <=> alpha-D-Glucose 6-phosphate. ATP + alpha-D-Glucose <=> ADP + alpha-D-Glucose 6-phosphate (R01786, EC 2.7.1.2). Catalysed by glucokinase: PQO05_01075.
2) alpha-D-Glucose 6-phosphate <=> D-Fructose 6-phosphate. Reaction R13199 (pgi), as in step 9 of module M00004.
3) D-Fructose 6-phosphate <=> D-Fructose 1,6-bisphosphate. ATP + D-Fructose 6-phosphate <=> ADP + D-Fructose 1,6-bisphosphate (R00756, EC 2.7.1.11). Catalysed by 6-phosphofructokinase 1: pfkA (PQO05_20755), pfkA (PQO05_26345).
4) D-Fructose 1,6-bisphosphate <=> Glycerone phosphate + D-Glyceraldehyde 3-phosphate (R01068, EC 4.1.2.13). Catalysed by fructose-bisphosphate aldolase, class II: fbaA (PQO05_09305); fructose-bisphosphate aldolase, class I: PQO05_21205.
5) Glycerone phosphate <=> D-Glyceraldehyde 3-phosphate. D-Glyceraldehyde 3-phosphate <=> Glycerone phosphate (R01015, EC 5.3.1.1). Catalysed by triosephosphate isomerase (TIM): tpiA (PQO05_19090).
6) D-Glyceraldehyde 3-phosphate <=> 3-Phospho-D-glyceroyl phosphate. D-Glyceraldehyde 3-phosphate + Orthophosphate + NAD+ <=> 3-Phospho-D-glyceroyl phosphate + NADH + H+ (R01061, EC 1.2.1.12). Catalysed by glyceraldehyde 3-phosphate dehydrogenase (phosphorylating): gap (PQO05_16440), gap (PQO05_20765), gap (PQO05_21475).
7) 3-Phospho-D-glyceroyl phosphate <=> 3-Phospho-D-glycerate. ATP + 3-Phospho-D-glycerate <=> ADP + 3-Phospho-D-glyceroyl phosphate (R01512, EC 2.7.2.3). Catalysed by phosphoglycerate kinase: PQO05_21465.
8) 3-Phospho-D-glycerate <=> 2-Phospho-D-glycerate. 2-Phospho-D-glycerate <=> 3-Phospho-D-glycerate (R01518, EC 5.4.2.11, 5.4.2.12). Catalysed by 2,3-bisphosphoglycerate-dependent phosphoglycerate mutase: gpmA (PQO05_16130); 2,3-bisphosphoglycerate-independent phosphoglycerate mutase: gpmI (PQO05_08500).
9) 2-Phospho-D-glycerate <=> Phosphoenolpyruvate. 2-Phospho-D-glycerate <=> Phosphoenolpyruvate + H2O (R00658, EC 4.2.1.11). Catalysed by enolase 1/2/3: eno (PQO05_03935).
10) Phosphoenolpyruvate <=> Pyruvate. ATP + Pyruvate <=> ADP + Phosphoenolpyruvate (R00200, EC 2.7.1.40). Catalysed by pyruvate kinase: pyk (PQO05_01955).

Heme biosynthesis, plants and bacteria, glutamate => heme (module M00121, complete in this genome)
1) L-Glutamate <=> L-Glutamyl-tRNA(Glu). tRNA(Glu) + L-Glutamate + ATP <=> L-Glutamyl-tRNA(Glu) + Diphosphate + AMP (R05578, EC 6.1.1.17). Catalysed by glutamyl-tRNA synthetase: gltX (PQO05_25615).
2) L-Glutamyl-tRNA(Glu) <=> (S)-4-Amino-5-oxopentanoate. L-Glutamyl-tRNA(Glu) + NADPH + H+ <=> (S)-4-Amino-5-oxopentanoate + tRNA(Glu) + NADP+ (R04109, EC 1.2.1.70). Catalysed by glutamyl-tRNA reductase: hemA (PQO05_21665).
3) (S)-4-Amino-5-oxopentanoate <=> 5-Aminolevulinate. 5-Aminolevulinate <=> (S)-4-Amino-5-oxopentanoate (R02272, EC 5.4.3.8). Catalysed by glutamate-1-semialdehyde 2,1-aminomutase: PQO05_17995, hemL (PQO05_21650).
4) 5-Aminolevulinate <=> Porphobilinogen. 2 5-Aminolevulinate <=> Porphobilinogen + 2 H2O (R00036, EC 4.2.1.24). Catalysed by porphobilinogen synthase: hemB (PQO05_21655).
5) Porphobilinogen <=> Hydroxymethylbilane. 4 Porphobilinogen + H2O <=> Hydroxymethylbilane + 4 Ammonia (R00084, EC 2.5.1.61). Catalysed by hydroxymethylbilane synthase: hemC (PQO05_21660).
6) Hydroxymethylbilane <=> Uroporphyrinogen III. Hydroxymethylbilane <=> Uroporphyrinogen III + H2O (R03165, EC 4.2.1.75). Catalysed by uroporphyrinogen-III synthase: PQO05_22325.
7) Uroporphyrinogen III <=> Coproporphyrinogen III. Uroporphyrinogen III <=> Coproporphyrinogen III + 4 CO2 (R03197, EC 4.1.1.37). Catalysed by uroporphyrinogen decarboxylase: hemE (PQO05_21630).
8) Coproporphyrinogen III <=> Protoporphyrinogen IX. Coproporphyrinogen III + Oxygen <=> Protoporphyrinogen IX + 2 CO2 + 2 H2O (R03220, EC 1.3.3.3). Catalysed by coproporphyrinogen III oxidase: hemF (PQO05_15230).
9) Protoporphyrinogen IX <=> Protoporphyrin. Protoporphyrinogen IX + 3 Acceptor <=> Protoporphyrin + 3 Reduced acceptor (R12605, EC 1.3.99.-). Catalysed by protoporphyrinogen IX oxidase: PQO05_21625.
10) Protoporphyrin <=> Heme. Protoporphyrin + Fe2+ <=> Heme + 2 H+ (R00310, EC 4.98.1.1). Catalysed by protoporphyrin/coproporphyrin ferrochelatase: hemH (PQO05_23400).

Deoxyribonucleotide biosynthesis, ADP/GDP/CDP/UDP => dATP/dGTP/dCTP/dUTP (module M00053, complete in this genome)
1) ADP <=> dADP. dADP + Thioredoxin disulfide + H2O <=> Thioredoxin + ADP (R02017, EC 1.17.4.1). Catalysed by ribonucleoside-diphosphate reductase alpha chain: PQO05_14495; ribonucleoside-diphosphate reductase beta chain: PQO05_14490.
2) dADP <=> dATP. ATP + dADP <=> ADP + dATP (R01137, EC 2.7.4.6). Catalysed by nucleoside-diphosphate kinase: PQO05_23950.
3) New starting compound: GDP <=> dGDP. dGDP + Thioredoxin disulfide + H2O <=> GDP + Thioredoxin (R02019, EC 1.17.4.1). Catalysed by ribonucleoside-diphosphate reductase alpha chain: PQO05_14495; ribonucleoside-diphosphate reductase beta chain: PQO05_14490.
4) dGDP <=> dGTP. ATP + dGDP <=> ADP + dGTP (R01857, EC 2.7.4.6). Catalysed by nucleoside-diphosphate kinase: PQO05_23950.
